# Valine, leucine and isoleucine degradation - Allobosea sp. NBC_00550
KEGG pathway bow00280
Organism: Allobosea sp. NBC_00550 (Prokaryotes > Bacteria > Alphaproteobacteria > Allobosea)
The steps and any description are KEGG's general ones. This genome's genes are matched to them by orthology.
Only part of this genome's gene assignments is listed here.
Class: Metabolism > Amino acid metabolism

[Leucine degradation, leucine => acetoacetate + acetyl-CoA (module M00036, partly present)]
Step 1: L-Leucine <=> 4-Methyl-2-oxopentanoate. L-Leucine + 2-Oxoglutarate <=> 4-Methyl-2-oxopentanoate + L-Glutamate (R01090, EC 2.6.1.42). Catalysed by branched-chain amino acid aminotransferase: NWE53_11050.
Step 2: 4-Methyl-2-oxopentanoate + Enzyme N6-(lipoyl)lysine => [Dihydrolipoyllysine-residue (2-methylpropanoyl)transferase] S-(3-methylbutanoyl)dihydrolipoyllysine. 4-Methyl-2-oxopentanoate + Thiamin diphosphate <=> 3-Methyl-1-hydroxybutyl-ThPP + CO2 (R07601, EC 1.2.4.4). Catalysed by 2-oxoisovalerate dehydrogenase E1 component subunit alpha: NWE53_23015; 2-oxoisovalerate dehydrogenase E1 component subunit beta: NWE53_23020. Then: 3-Methyl-1-hydroxybutyl-ThPP + Enzyme N6-(lipoyl)lysine <=> [Dihydrolipoyllysine-residue (2-methylpropanoyl)transferase] S-(3-methylbutanoyl)dihydrolipoyllysine + Thiamin diphosphate (R07602, EC 1.2.4.4). Catalysed by 2-oxoisovalerate dehydrogenase E1 component subunit alpha: NWE53_23015; 2-oxoisovalerate dehydrogenase E1 component subunit beta: NWE53_23020.
Step 3: [Dihydrolipoyllysine-residue (2-methylpropanoyl)transferase] S-(3-methylbutanoyl)dihydrolipoyllysine => 3-Methylbutanoyl-CoA + Enzyme N6-(dihydrolipoyl)lysine. Reaction R04097.
Step 4: Enzyme N6-(dihydrolipoyl)lysine => Enzyme N6-(lipoyl)lysine. Enzyme N6-(dihydrolipoyl)lysine + NAD+ <=> Enzyme N6-(lipoyl)lysine + NADH + H+ (R07618, EC 1.8.1.4). Catalysed by dihydrolipoyl dehydrogenase: lpdA (NWE53_05970), lpdA (NWE53_14010), lpdA (NWE53_23030).
Step 5: From the product of step 3: 3-Methylbutanoyl-CoA => 3-Methylcrotonyl-CoA. 3-Methylbutanoyl-CoA + FAD <=> 3-Methylcrotonyl-CoA + FADH2 (R04095, EC 1.3.8.7). Catalysed by acyl-CoA dehydrogenase: NWE53_28615.
Step 6: 3-Methylcrotonyl-CoA => 3-Methylglutaconyl-CoA. ATP + 3-Methylcrotonyl-CoA + HCO3- <=> ADP + Orthophosphate + 3-Methylglutaconyl-CoA (R04138, EC 6.4.1.4). Catalysed by 3-methylcrotonyl-CoA carboxylase alpha subunit: NWE53_07445, NWE53_25560; 3-methylcrotonyl-CoA carboxylase beta subunit: NWE53_07485.
Step 7: 3-Methylglutaconyl-CoA <=> (S)-3-Hydroxy-3-methylglutaryl-CoA. Reaction R02085.
Step 8: (S)-3-Hydroxy-3-methylglutaryl-CoA => Acetoacetate. (S)-3-Hydroxy-3-methylglutaryl-CoA <=> Acetyl-CoA + Acetoacetate (R01360, EC 4.1.3.4). Catalysed by hydroxymethylglutaryl-CoA lyase: NWE53_04220.

[Propanoyl-CoA metabolism, propanoyl-CoA => succinyl-CoA (module M00741, partly present)]
Step 1: Propanoyl-CoA => (S)-Methylmalonyl-CoA. Reaction R01859.
Step 2: (S)-Methylmalonyl-CoA <=> (R)-Methylmalonyl-CoA. (R)-Methylmalonyl-CoA <=> (S)-Methylmalonyl-CoA (R02765, EC 5.1.99.1). Catalysed by methylmalonyl-CoA/ethylmalonyl-CoA epimerase: mce (NWE53_06860).
Step 3: (R)-Methylmalonyl-CoA <=> Succinyl-CoA (R00833, EC 5.4.99.2). Catalysed by methylmalonyl-CoA mutase: scpA (NWE53_00640), NWE53_00650.

[Further reactions]
* 3-Methyl-2-oxobutanoic acid + Thiamin diphosphate => 2-Methyl-1-hydroxypropyl-ThPP. 3-Methyl-2-oxobutanoic acid + Thiamin diphosphate <=> 2-Methyl-1-hydroxypropyl-ThPP + CO2 (R07599, EC 1.2.4.4). Catalysed by 2-oxoisovalerate dehydrogenase E1 component subunit alpha: NWE53_23015; 2-oxoisovalerate dehydrogenase E1 component subunit beta: NWE53_23020.
* 2-Methyl-1-hydroxypropyl-ThPP + Enzyme N6-(lipoyl)lysine <=> [Dihydrolipoyllysine-residue (2-methylpropanoyl)transferase] S-(2-methylpropanoyl)dihydrolipoyllysine + Thiamin diphosphate (R07600, EC 1.2.4.4). Catalysed by 2-oxoisovalerate dehydrogenase E1 component subunit alpha: NWE53_23015; 2-oxoisovalerate dehydrogenase E1 component subunit beta: NWE53_23020.
* (S)-3-Methyl-2-oxopentanoic acid + Thiamin diphosphate => 2-Methyl-1-hydroxybutyl-ThPP. (S)-3-Methyl-2-oxopentanoic acid + Thiamin diphosphate <=> 2-Methyl-1-hydroxybutyl-ThPP + CO2 (R07603, EC 1.2.4.4). Catalysed by 2-oxoisovalerate dehydrogenase E1 component subunit alpha: NWE53_23015; 2-oxoisovalerate dehydrogenase E1 component subunit beta: NWE53_23020.
* Enzyme N6-(lipoyl)lysine + 2-Methyl-1-hydroxybutyl-ThPP => [Dihydrolipoyllysine-residue (2-methylpropanoyl)transferase] S-(2-methylbutanoyl)dihydrolipoyllysine + Thiamin diphosphate. 2-Methyl-1-hydroxybutyl-ThPP + Enzyme N6-(lipoyl)lysine <=> [Dihydrolipoyllysine-residue (2-methylpropanoyl)transferase] S-(2-methylbutanoyl)dihydrolipoyllysine + Thiamin diphosphate (R07604, EC 1.2.4.4). Catalysed by 2-oxoisovalerate dehydrogenase E1 component subunit alpha: NWE53_23015; 2-oxoisovalerate dehydrogenase E1 component subunit beta: NWE53_23020.
* (S)-2-Methylbutanoyl-CoA => 2-Methylbut-2-enoyl-CoA. (S)-2-Methylbutanoyl-CoA + Acceptor <=> 2-Methylbut-2-enoyl-CoA + Reduced acceptor (R03172, EC 1.3.8.7). Catalysed by acyl-CoA dehydrogenase: NWE53_28615.
* 2-Methylbut-2-enoyl-CoA => (2S,3S)-3-Hydroxy-2-methylbutanoyl-CoA. (2S,3S)-3-Hydroxy-2-methylbutanoyl-CoA <=> 2-Methylbut-2-enoyl-CoA + H2O (R04204, EC 4.2.1.17). Catalysed by 3-hydroxyacyl-CoA dehydrogenase / enoyl-CoA hydratase / 3-hydroxybutyryl-CoA epimerase: NWE53_25885.
* (2S,3S)-3-Hydroxy-2-methylbutanoyl-CoA <=> 2-Methylacetoacetyl-CoA. (2S,3S)-3-Hydroxy-2-methylbutanoyl-CoA + NAD+ <=> 2-Methylacetoacetyl-CoA + NADH + H+ (R04203, EC 1.1.1.35). Catalysed by 3-hydroxyacyl-CoA dehydrogenase / enoyl-CoA hydratase / 3-hydroxybutyryl-CoA epimerase: NWE53_25885.
* 2-Methylpropanoyl-CoA => 2-Methylprop-2-enoyl-CoA. 2-Methylpropanoyl-CoA + Acceptor <=> 2-Methylprop-2-enoyl-CoA + Reduced acceptor (R02661, EC 1.3.8.7). Catalysed by acyl-CoA dehydrogenase: NWE53_28615.
* 2-Methylprop-2-enoyl-CoA => (S)-3-Hydroxyisobutyryl-CoA. 2-Methylprop-2-enoyl-CoA + H2O <=> (S)-3-Hydroxyisobutyryl-CoA (R04224, EC 4.2.1.17). Catalysed by 3-hydroxyacyl-CoA dehydrogenase / enoyl-CoA hydratase / 3-hydroxybutyryl-CoA epimerase: NWE53_25885.
* (S)-3-Hydroxyisobutyrate <=> (S)-Methylmalonate semialdehyde. (S)-3-Hydroxyisobutyrate + NAD+ <=> (S)-Methylmalonate semialdehyde + NADH + H+ (R05066, EC 1.1.1.31). Catalysed by 3-hydroxyisobutyrate dehydrogenase: mmsB (NWE53_25115).
* 3-Methylcrotonyl-CoA <=> 3-Hydroxyisovaleryl-CoA. 3-Hydroxyisovaleryl-CoA <=> 3-Methylcrotonyl-CoA + H2O (R04137, EC 4.2.1.17). Catalysed by 3-hydroxyacyl-CoA dehydrogenase / enoyl-CoA hydratase / 3-hydroxybutyryl-CoA epimerase: NWE53_25885.
* L-Valine <=> 3-Methyl-2-oxobutanoic acid. L-Valine + 2-Oxoglutarate <=> 3-Methyl-2-oxobutanoic acid + L-Glutamate (R01214, EC 2.6.1.42). Catalysed by branched-chain amino acid aminotransferase: NWE53_11050.
* L-Isoleucine <=> (S)-3-Methyl-2-oxopentanoic acid. L-Isoleucine + 2-Oxoglutarate <=> (S)-3-Methyl-2-oxopentanoic acid + L-Glutamate (R02199, EC 2.6.1.42). Catalysed by branched-chain amino acid aminotransferase: NWE53_11050.
* L-3-Aminoisobutanoate <=> (S)-Methylmalonate semialdehyde. L-3-Aminoisobutanoate + 2-Oxoglutarate <=> (S)-Methylmalonate semialdehyde + L-Glutamate (R04188, EC 2.6.1.22). Catalysed by 4-aminobutyrate aminotransferase / (S)-3-amino-2-methylpropionate transaminase / 5-aminovalerate transaminase: gabT (NWE53_05355).
